One subsystem of 242231.10 (emmamglass/PATHGENN), a genome-scale metabolic model of Neisseria gonorrhoeae FA 1090: 5 reactions and 6 genes.
The model file names no subsystems; reactions are grouped by the subsystem or pathway that their identifiers have in BiGG, VMH, KEGG or MetaCyc, so a group may be only a fragment of its pathway.
Identifiers like pra:PALO_11160 are KEGG genes, often of other species, which seem to stand in for this genome's matching genes.

1. Protein-N(pai)-phosphohistidine:sugar N(pai)-phosphotransferase, EC 2.7.1.69
   D-Fructose + Protein N-pros-phosphohistidine <-> D-fructose-1-phosphate + Protein histidine  (cytosol)
   Genes: pra:PALO_11160

2. D-Fructose 1-phosphate D-glyceraldehyde-3-phosphate-lyase, EC 4.1.2.13
   D-fructose-1-phosphate <-> D-Glyceraldehyde + Glycerone-phosphate  (cytosol)
   Genes: ngk:NGK_0042

3. Protein-N(pai)-phosphohistidine:sugar N(pai)-phosphotransferase, EC 2.7.1.69
   D-Mannitol + Protein N-pros-phosphohistidine <-> 1-O-phosphonato-D-mannitol + Protein histidine  (cytosol)
   Genes: dat:HRM2_08670

4. Protein-N(pai)-phosphohistidine:sugar N(pai)-phosphotransferase, EC 2.7.1.69
   beta-D-Mannose + Protein N-pros-phosphohistidine <-> D-mannose-6-phosphate + Protein histidine  (cytosol)
   Genes: ngo:NGO2036

5. Mannose-1-Phosphate Guanylyltransferase, EC 2.7.7.13
   D-Mannose1-phosphate + GTP -> PPi + GDP-mannose  (cytosol)
   Genes: nde:NIDE3388 or ful:C4N20_04100

Genes: pra:PALO_11160, dat:HRM2_08670, nde:NIDE3388, ful:C4N20_04100, ngk:NGK_0042, ngo:NGO2036

Subsystem: Fructose and mannose metabolism